One subsystem of Lactobacillus rhamnosus strain 116 (Tjmoutinho/Lactobacillus), a genome-scale metabolic model of Lacticaseibacillus rhamnosus: 4 reactions and 2 genes.
The model file names no subsystems; reactions are grouped by the subsystem or pathway that their identifiers have in BiGG, VMH, KEGG or MetaCyc, so a group may be only a fragment of its pathway.

1. L-Isoleucine:2-oxoglutarate aminotransferase, EC 2.6.1.42
   2-Oxoglutarate + L-Isoleucine ⇌ L-Glutamate + 3MOP  (cytosol)
   Genes: 47715__SBML_DOTWSBML_DOT__peg_._1784

2. L-Valine:2-oxoglutarate aminotransferase, EC 2.6.1.42, 2.6.1.6
   2-Oxoglutarate + L-Valine ⇌ L-Glutamate + 3-Methyl-2-oxobutanoate  (cytosol)
   Genes: 47715__SBML_DOTWSBML_DOT__peg_._1784

3. L-Leucine:2-oxoglutarate aminotransferase, EC 2.6.1.42, 2.6.1.6, 2.6.1.67
   2-Oxoglutarate + L-Leucine ⇌ L-Glutamate + 4MOP  (cytosol)
   Genes: 47715__SBML_DOTWSBML_DOT__peg_._1784

4. acetyl-CoA:propanoyl-CoA 2-C-acetyltransferase, EC 2.3.1.16, 2.3.1.9
   Acetyl-CoA + Propionyl-CoA ⇌ CoA + 2-Methylacetoacetyl-CoA  (cytosol)
   Genes: 47715__SBML_DOTWSBML_DOT__peg_._1678

Subsystem: Valine, leucine and isoleucine degradation